# Butanoate metabolism - Trypanosoma brucei gambiense
KEGG pathway tbg00650
Organism: Trypanosoma brucei gambiense (Eukaryotes > Protists > Euglenozoa > Kinetoplasts)
Genes are placed on KEGG's reference pathway by orthology. The organism may not use every step.
Class: Metabolism > Carbohydrate metabolism

Reactions
  (S)-3-Hydroxy-3-methylglutaryl-CoA => Acetoacetate + Acetyl-CoA. (S)-3-Hydroxy-3-methylglutaryl-CoA <=> Acetyl-CoA + Acetoacetate (R01360, EC 4.1.3.4). Catalysed by hydroxymethylglutaryl-CoA lyase: TbgDal_IV2670.
  Acetoacetate <=> (R)-3-Hydroxybutanoate. (R)-3-Hydroxybutanoate + NAD+ <=> Acetoacetate + NADH + H+ (R01361, EC 1.1.1.30). Catalysed by 3-hydroxybutyrate dehydrogenase: TbgDal_X14370.
  Succinate semialdehyde => Succinate. Succinate semialdehyde + NAD+ + H2O <=> Succinate + NADH + H+ (R00713, EC 1.2.1.16). Catalysed by succinate-semialdehyde dehydrogenase / glutarate-semialdehyde dehydrogenase: TbgDal_X7560.
  Succinate semialdehyde => Succinate. Succinate semialdehyde + NADP+ + H2O <=> Succinate + NADPH + H+ (R00714, EC 1.2.1.16, 1.2.1.79). Catalysed by succinate-semialdehyde dehydrogenase / glutarate-semialdehyde dehydrogenase: TbgDal_X7560.
  Acetoacetate <=> Acetoacetyl-CoA. Succinyl-CoA + Acetoacetate <=> Succinate + Acetoacetyl-CoA (R00410, EC 2.8.3.5). Catalysed by 3-oxoacid CoA-transferase: TbgDal_XI2980.
